Caulo (uditakankananonononono/mega27-02-virtual-cell): Aromatic Compound degradation
Organism: an organism or community that the file does not name
11 reactions and 3 genes.
The model file names no subsystems; reactions are grouped by the subsystem or pathway that their identifiers have in BiGG, VMH, KEGG or MetaCyc, so a group may be only a fragment of its pathway.

1. Benzyl alcohol dehydrogenase, EC 1.1.1.1, 1.1.1.21, 1.1.1.90
   Benzyl alcohol + NAD+ <-> Benzaldehyde + H+ + NADH  (cytosol)

2. Benzaldehyde dehydrogenase, EC 1.2.1.28, 1.2.1.29
   Benzaldehyde + H2O + NAD+ <-> Benzoate + 2 H+ + NADH  (cytosol)
   Genes: CCNA_02480

3. Benzoate CoA ligase, EC 6.2.1.25
   ATP + Benzoate + CoA + 4 H+ -> AMP + Benzoyl-CoA + Diphosphate  (cytosol)

4. Benzoylsuccinyl-CoA thiolase
   CoA + 4 H+ + O-Succinylbenzoyl-CoA <-> Benzoyl-CoA + Succinyl-CoA  (cytosol)

5. Benzylsuccinate CoA-transferase, EC 2.8.3.15
   Benzylsuccinate + Succinyl-CoA <-> Benzylsuccinyl-CoA + Succinate  (cytosol)

6. Benzylsuccinyl-CoA dehydrogenase
   Benzylsuccinyl-CoA + FAD <-> FADH2 + E-Phenylitaconyl-CoA  (cytosol)

7. Phenylitaconyl-CoA hydratase, EC 4.2.1.-
   H2O + E-Phenylitaconyl-CoA <-> (Hydroxymethylphenyl)succinyl-CoA  (cytosol)

8. 2-[hydroxy(phenyl)methyl]-succinyl-CoA dehydrogenase
   (Hydroxymethylphenyl)succinyl-CoA + NAD+ <-> H+ + NADH + O-Succinylbenzoyl-CoA  (cytosol)
   Genes: CCNA_01345

9. Benzylsuccinate synthase, EC 4.1.99.11
   Fumarate + Toluene <-> Benzylsuccinate  (cytosol)

10. P-cresol methylhydroxylase / 4-hydroxybenzyl alcohol dehydrogenase(membrane bound, enzyme)
   4-Hydroxy-benzyl alcohol [periplasm] + Menaquinone 8 [cytosol] -> 4-Hydroxybenzaldehyde [periplasm] + Menaquinol 8 [cytosol]

11. 4-hydroxybenzaldehyde dehydrogenase, EC 1.2.1.28, 1.2.1.64
   4-Hydroxybenzaldehyde + H2O + NAD+ <-> 4-Hydroxybenzoate + 2 H+ + NADH  (cytosol)
   Genes: CCNA_02480 or CCNA_02485